AGORA2 Escherichia coli KTE217: Heme synthesis
Organism: Escherichia coli KTE217
9 reactions and 12 genes.

1. Ferrochelatase, Cytosol
   Fe2+ + Protoporphyrin → 2 proton + Protoheme  (cytosol)
   Genes: A179_RS16425

2. Heme O synthase, EC 2.5.1.-
   Farnesyl diphosphate + Water + Protoheme → Heme O + Diphosphate  (cytosol)
   Genes: A179_RS16655

3. glutamate-1-semialdehyde aminotransferase, EC 5.4.3.8
   L-Glutamate 1-semialdehyde ⇌ 5-Amino-4-oxopentanoate  (cytosol)
   Genes: A179_RS18690

4. Porphobilinogen Synthase, EC 4.2.1.24
   2 5-Amino-4-oxopentanoate → 2 Water + proton + Porphobilinogen  (cytosol)
   Genes: A179_RS16920 or WP_000444012.1

5. Hydroxymethylbilane Synthase, EC 2.5.1.61, 4.3.1.8
   Water + 4 Porphobilinogen → Hydroxymethylbilane + 4 Ammonium  (cytosol)
   Genes: A179_RS22675

6. Uroporphyrinogen-Iii Synthase, EC 4.2.1.75
   Hydroxymethylbilane → Water + Uroporphyrinogen III  (cytosol)
   Genes: (WP_000026072.1 or A179_RS22680) or (A179_RS17000 or WP_001524142.1)

7. Uroporphyrinogen Decarboxylase (Uroporphyrinogen Iii), EC 4.1.1.37
   4 proton + Uroporphyrinogen III → 4 Carbon dioxide + Coproporphyrinogen III  (cytosol)
   Genes: A179_RS21630

8. Coproporphyrinogen Oxidase (O2 Required), EC 1.3.3.3
   Coproporphyrinogen III + 2 proton + O2 → 2 Carbon dioxide + 2 Water + Protoporphyrinogen IX  (cytosol)
   Genes: A179_RS06915

9. uroporphyrinogen decarboxylase (uroporphyrinogen I), EC 4.1.1.37
   UroporphyrinogenI + 4 proton → 4 Carbon dioxide + Coproporphyrinogen I  (cytosol)
   Genes: A179_RS21630

Genes: A179_RS06915, A179_RS16425, A179_RS18690, A179_RS16655, A179_RS22675, A179_RS16920, WP_000444012.1, WP_000026072.1, A179_RS22680, A179_RS17000, WP_001524142.1, A179_RS21630